One subsystem of SRR22360824_bin.10 (ParkinsonLab/Chicken_microbiome), a genome-scale metabolic model of an organism or community that the file does not name: 6 reactions and 2 genes.

- H2O + PPi -> 2 Phosphate + H+ in the cytosol. diphosphate phosphohydrolase (EC 3.6.1.1), encoded by k141_216028_2992_2255.
- H2O + Triphosphate -> PPi + Phosphate + H+ in the cytosol. Triphosphate phosphohydrolase (EC 3.6.1.1), encoded by k141_216028_2992_2255.
- PRPP + Adenine -> PPi + H+ + AMP in the cytosol. AMP:diphosphate phospho-D-ribosyltransferase (EC 2.4.2.8), encoded by k141_37003_1724_2260.
- PRPP + Guanine -> PPi + H+ + GMP in the cytosol. GMP:diphosphate 5-phospho-alpha-D-ribosyltransferase (EC 2.4.2.22), encoded by k141_37003_1724_2260.
- PRPP + 5-Amino-4-imidazolecarboxyamide -> PPi + H+ + AICAR in the cytosol. 1-(5'-Phosphoribosyl)-5-amino-4-imidazolecarboxamide:pyrophosphate phosphoribosyltransferase (EC 2.4.2.7), no gene assigned.
- PPi + H+ + AICAR <-> PRPP + C04051 in the cytosol. adenine phosphoribosyltransferase (EC 2.4.2.7), no gene assigned.

Genes: k141_216028_2992_2255, k141_37003_1724_2260

Subsystem: glyphosate degradation III